Metabolic pathways - Pseudocitrobacter corydidari (part 9 of 11)
KEGG pathway psgc01100
Organism: Pseudocitrobacter corydidari (Prokaryotes > Bacteria > Enterobacteria > Pseudocitrobacter)
Projected from a reference pathway through KEGG orthologs, so not all of it need apply to this organism.

Further reactions
  Chitobiose <=> N-Acetyl-D-glucosamine. Chitobiose + H2O <=> 2 N-Acetyl-D-glucosamine (R00022, EC 3.2.1.52). Catalysed by beta-N-acetylhexosaminidase: nagZ (G163CM_10150).
  Uroporphyrinogen I <=> Coproporphyrinogen I. Uroporphyrinogen I <=> Coproporphyrinogen I + 4 CO2 (R04972, EC 4.1.1.37). Catalysed by uroporphyrinogen decarboxylase: hemE.
  Heme <=> Heme O. Heme + H2O + trans,trans-Farnesyl diphosphate <=> Heme O + Diphosphate (R07411, EC 2.5.1.141). Catalysed by heme o synthase: cyoE (G163CM_24170).
  Hydroxyproline <=> L-1-Pyrroline-3-hydroxy-5-carboxylate. Hydroxyproline + NAD+ <=> L-1-Pyrroline-3-hydroxy-5-carboxylate + NADH + H+ (R03291, EC 1.5.1.2). Catalysed by pyrroline-5-carboxylate reductase: proC.
  Hydroxyproline <=> L-1-Pyrroline-3-hydroxy-5-carboxylate. Hydroxyproline + NADP+ <=> L-1-Pyrroline-3-hydroxy-5-carboxylate + NADPH + H+ (R03293, EC 1.5.1.2). Catalysed by pyrroline-5-carboxylate reductase: proC.
  alpha-D-Ribose 1-phosphate <=> D-Ribose 5-phosphate (R01057, EC 5.4.2.2, 5.4.2.7). Catalysed by phosphoglucomutase: pgm; phosphopentomutase: deoB (G163CM_29360).
  UMP <=> UTP. UTP + H2O <=> UMP + Diphosphate (R00662, EC 3.6.1.9, 3.6.1.-). Catalysed by nucleoside triphosphate diphosphatase: mazG; nucleoside triphosphate pyrophosphatase: yhdE.
  UMP <=> Uridine. UMP + H2O <=> Uridine + Orthophosphate (R00963, EC 3.1.3.5, 3.1.3.-). Catalysed by 5'-nucleotidase: nagD; 5'/3'-nucleotidase: surE_1, surE_2; pyrimidine 5'-nucleotidase: yjjG; 5'-nucleotidase / UDP-sugar diphosphatase: ushA.
  UMP <=> Uracil. UMP + Diphosphate <=> Uracil + 5-Phospho-alpha-D-ribose 1-diphosphate (R00966, EC 2.4.2.9). Catalysed by uracil phosphoribosyltransferase: upp (G163CM_01660).
  UMP <=> Uridine. UTP + Uridine <=> UDP + UMP (R00967). Catalysed by uridine kinase: udk.
  UMP <=> Uridine. GTP + Uridine <=> GDP + UMP (R00968, EC 2.7.1.48). Catalysed by uridine kinase: udk.
  UMP <=> Uridine. ITP + Uridine <=> IDP + UMP (R00970). Catalysed by uridine kinase: udk.
  UMP <=> Uridine. dGTP + Uridine <=> dGDP + UMP (R01880). Catalysed by uridine kinase: udk.
  UMP <=> Uridine. dTTP + Uridine <=> dTDP + UMP (R02097). Catalysed by uridine kinase: udk.
  UMP <=> Uridine. dCTP + Uridine <=> dCDP + UMP (R02327). Catalysed by uridine kinase: udk.
  UMP <=> Uridine. dUTP + Uridine <=> dUDP + UMP (R02332). Catalysed by uridine kinase: udk.
  UMP <=> Uracil. UMP + H2O <=> Uracil + D-Ribose 5-phosphate (R12955, EC 3.2.2.10). Catalysed by pyrimidine/purine-5'-nucleotide nucleosidase: ppnN.
  Riboflavin <=> FMN. FMN + H2O <=> Riboflavin + Orthophosphate (R00548, EC 3.1.3.102, 3.1.3.2). Catalysed by acid phosphatase (class B): aphA (G163CM_32550); acid phosphatase (class A): phoC (G163CM_15420); FMN hydrolase / 5-amino-6-(5-phospho-D-ribitylamino)uracil phosphatase: ybjI; FMN hydrolase / 5-amino-6-(5-phospho-D-ribitylamino)uracil phosphatase: yigB.
  Thiamin diphosphate <=> Thiamin monophosphate. Thiamin diphosphate + H2O <=> Thiamin monophosphate + Orthophosphate (R00615, EC 3.6.1.-). Catalysed by ribosome biogenesis GTPase / thiamine phosphate phosphatase: rsgA.
  Thiamin diphosphate <=> Thiamin triphosphate. Thiamin diphosphate + ADP <=> Thiamin triphosphate + AMP (R11319, EC 2.7.4.3). Catalysed by adenylate kinase: adk.
  Inositol 1-phosphate <=> myo-Inositol. Inositol 1-phosphate + H2O <=> myo-Inositol + Orthophosphate (R01185, EC 3.1.3.25). Catalysed by myo-inositol-1(or 4)-monophosphatase: suhB.
  Menaquinone <=> Menaquinol. Menaquinone + H+ + NADH <=> Menaquinol + NAD+ (R02964, EC 1.6.5.2). Catalysed by NAD(P)H dehydrogenase (quinone): wrbA (G163CM_17080); NAD(P)H dehydrogenase (quinone): qorB (G163CM_30900).
  4-Hydroxybenzoate <=> 4-Hydroxybenzaldehyde. 4-Hydroxybenzaldehyde + NAD+ + H2O <=> 4-Hydroxybenzoate + NADH + H+ (R01293, EC 1.2.1.28). Catalysed by benzaldehyde dehydrogenase (NAD): vdh.
  4-Hydroxybenzoate <=> 3,4-Dihydroxybenzoate. 4-Hydroxybenzoate + Oxygen + NADPH + H+ <=> 3,4-Dihydroxybenzoate + NADP+ + H2O (R01298, EC 1.14.13.2). Catalysed by p-hydroxybenzoate 3-monooxygenase: pobA (G163CM_29600).
  2-Polyprenyl-6-methoxyphenol <=> 2-Polyprenyl-6-methoxy-1,4-benzoquinone. 2-Polyprenyl-6-methoxyphenol + Oxygen <=> 2-Polyprenyl-6-methoxy-1,4-benzoquinone + H2O (R08773, EC 1.14.13.-). Catalysed by 2-octaprenyl-6-methoxyphenol hydroxylase: ubiH.
  2-Polyprenyl-6-methoxy-1,4-benzoquinone <=> 2-Polyprenyl-3-methyl-6-methoxy-1,4-benzoquinone. 2-Polyprenyl-6-methoxy-1,4-benzoquinone + S-Adenosyl-L-methionine <=> 2-Polyprenyl-3-methyl-6-methoxy-1,4-benzoquinone + S-Adenosyl-L-homocysteine (R08774). Catalysed by demethylmenaquinone methyltransferase / 2-methoxy-6-polyprenyl-1,4-benzoquinol methylase: ubiE.
  2-Polyprenyl-3-methyl-6-methoxy-1,4-benzoquinone <=> 2-Polyprenyl-3-methyl-5-hydroxy-6-methoxy-1,4-benzoquinone. 2-Polyprenyl-3-methyl-6-methoxy-1,4-benzoquinone + Reduced acceptor + Oxygen <=> 2-Polyprenyl-3-methyl-5-hydroxy-6-methoxy-1,4-benzoquinone + Acceptor + H2O (R08775, EC 1.14.13.-). Catalysed by 3-demethoxyubiquinol 3-hydroxylase: ubiF.
  Links Ubiquinol and Ubiquinone. 2 Ubiquinol + Oxygen + 4 H+ <=> 2 Ubiquinone + 2 H2O + 4 H+ (R11325, EC 7.1.1.7). Catalysed by cytochrome bd ubiquinol oxidase subunit I: G163CM_13330, cydA (G163CM_21160); cytochrome bd ubiquinol oxidase subunit II: cydB_1 (G163CM_13340), cydB_2 (G163CM_21150).
  Links Ubiquinol and Ubiquinone. 2 Ubiquinol + Oxygen + 8 H+ <=> 2 Ubiquinone + 2 H2O + 8 H+ (R11335, EC 7.1.1.3). Catalysed by cytochrome o ubiquinol oxidase subunit II: cyoA (G163CM_24130); cytochrome o ubiquinol oxidase subunit I: cyoB (G163CM_24140).
  L-Homocysteine <=> L-Methionine. S-Methyl-L-methionine + L-Homocysteine <=> 2 L-Methionine (R11063, EC 2.1.1.10). Catalysed by homocysteine S-methyltransferase: mmuM (G163CM_25030).
  meso-2,6-Diaminoheptanedioate <=> UDP-N-acetylmuramoyl-L-alanyl-gamma-D-glutamyl-meso-2,6-diaminopimelate. ATP + UDP-N-acetylmuramoyl-L-alanyl-D-glutamate + meso-2,6-Diaminoheptanedioate <=> ADP + Orthophosphate + UDP-N-acetylmuramoyl-L-alanyl-gamma-D-glutamyl-meso-2,6-diaminopimelate (R02788, EC 6.3.2.13). Catalysed by UDP-N-acetylmuramoyl-L-alanyl-D-glutamate--2,6-diaminopimelate ligase: murE (G163CM_28150).
  UDP-N-acetylmuramoyl-L-alanyl-gamma-D-glutamyl-meso-2,6-diaminopimelate <=> UDP-N-acetylmuramoyl-L-alanyl-D-glutamyl-6-carboxy-L-lysyl-D-alanyl-D-alanine. ATP + UDP-N-acetylmuramoyl-L-alanyl-gamma-D-glutamyl-meso-2,6-diaminopimelate + D-Alanyl-D-alanine <=> ADP + Orthophosphate + UDP-N-acetylmuramoyl-L-alanyl-D-glutamyl-6-carboxy-L-lysyl-D-alanyl-D-alanine (R04617, EC 6.3.2.10). Catalysed by UDP-N-acetylmuramoyl-tripeptide--D-alanyl-D-alanine ligase: murF (G163CM_28140).
  UDP-N-acetylmuramoyl-L-alanyl-D-glutamyl-6-carboxy-L-lysyl-D-alanyl-D-alanine <=> Undecaprenyl-diphospho-N-acetylmuramoyl-L-alanyl-D-glutamyl-meso-2,6-diaminopimeloyl-D-alanyl-D-alanine. UDP-N-acetylmuramoyl-L-alanyl-D-glutamyl-6-carboxy-L-lysyl-D-alanyl-D-alanine + di-trans,poly-cis-Undecaprenyl phosphate <=> UMP + Undecaprenyl-diphospho-N-acetylmuramoyl-L-alanyl-D-glutamyl-meso-2,6-diaminopimeloyl-D-alanyl-D-alanine (R05630, EC 2.7.8.13). Catalysed by phospho-N-acetylmuramoyl-pentapeptide-transferase: mraY (G163CM_28130).
  Undecaprenyl-diphospho-N-acetylmuramoyl-L-alanyl-D-glutamyl-meso-2,6-diaminopimeloyl-D-alanyl-D-alanine <=> Undecaprenyl-diphospho-N-acetylmuramoyl-(N-acetylglucosamine)-L-alanyl-D-glutamyl-meso-2,6-diaminopimeloyl-D-alanyl-D-alanine. Undecaprenyl-diphospho-N-acetylmuramoyl-L-alanyl-D-glutamyl-meso-2,6-diaminopimeloyl-D-alanyl-D-alanine + UDP-N-acetyl-alpha-D-glucosamine <=> Undecaprenyl-diphospho-N-acetylmuramoyl-(N-acetylglucosamine)-L-alanyl-D-glutamyl-meso-2,6-diaminopimeloyl-D-alanyl-D-alanine + UDP (R05032, EC 2.4.1.227). Catalysed by UDP-N-acetylglucosamine--N-acetylmuramyl-(pentapeptide) pyrophosphoryl-undecaprenol N-acetylglucosamine transferase: murG (G163CM_28100).
  UDP-glucose <=> D-Glucose 1-phosphate. UDP-glucose + H2O <=> UMP + D-Glucose 1-phosphate (R00287, EC 3.6.1.9). Catalysed by nucleoside triphosphate diphosphatase: mazG.
  Sucrose <=> D-Glucose + D-Fructose. Sucrose + H2O <=> D-Fructose + D-Glucose (R00801, EC 3.2.1.20). Catalysed by alpha-glucosidase: G163CM_19990, malZ (G163CM_24660).
  alpha,alpha-Trehalose <=> D-Glucose. alpha,alpha-Trehalose + H2O <=> 2 D-Glucose (R00010, EC 3.2.1.28). Catalysed by alpha,alpha-trehalase: treA (G163CM_08860), treF (G163CM_38250).
  UDP-glucose <=> alpha,alpha'-Trehalose 6-phosphate. UDP-glucose + alpha-D-Glucose 6-phosphate <=> UDP + alpha,alpha'-Trehalose 6-phosphate (R02737, EC 2.4.1.15). Catalysed by trehalose 6-phosphate synthase: otsA (G163CM_07620).
  alpha,alpha'-Trehalose 6-phosphate <=> D-Glucose. H2O + alpha,alpha'-Trehalose 6-phosphate <=> D-Glucose + D-Glucose 6-phosphate (R00837, EC 3.2.1.122, 3.2.1.93). Catalysed by trehalose-6-phosphate hydrolase: malL (G163CM_14030), treC (G163CM_30470); maltose-6'-phosphate glucosidase: aglB (G163CM_35320).
  alpha,alpha'-Trehalose 6-phosphate <=> alpha,alpha-Trehalose. alpha,alpha'-Trehalose 6-phosphate + H2O <=> alpha,alpha-Trehalose + Orthophosphate (R02778, EC 3.1.3.12). Catalysed by trehalose 6-phosphate phosphatase: otsB (G163CM_07610).
  UDP-glucose <=> Cellulose. UDP-glucose + Cellulose <=> UDP + Cellulose (R02889, EC 2.4.1.12). Catalysed by cellulose synthase (UDP-forming): bcsA (G163CM_38080).
  Cellobiose <=> D-Glucose. Cellobiose + H2O <=> 2 D-Glucose (R00306, EC 3.2.1.21). Catalysed by beta-glucosidase: G163CM_04820, G163CM_16110.
  Cellodextrin <=> Cellobiose. Cellodextrin + (n-2) H2O <=> (n-2) D-Glucose + Cellobiose (R02887, EC 3.2.1.21). Catalysed by beta-glucosidase: G163CM_04820, G163CM_16110.
  beta-D-Glucoside <=> D-Glucose. beta-D-Glucoside + H2O <=> D-Glucose + ROH (R03527, EC 3.2.1.21). Catalysed by beta-glucosidase: G163CM_04820, G163CM_16110.
  D-Glucarate <=> 5-Dehydro-4-deoxy-D-glucarate. D-Glucarate <=> 5-Dehydro-4-deoxy-D-glucarate + H2O (R02752, EC 4.2.1.40). Catalysed by glucarate dehydratase: gudD (G163CM_45530).
  5-Dehydro-4-deoxy-D-glucarate <=> 2-Hydroxy-3-oxopropanoate. 5-Dehydro-4-deoxy-D-glucarate <=> Pyruvate + 2-Hydroxy-3-oxopropanoate (R02754, EC 4.1.2.20). Catalysed by 2-dehydro-3-deoxyglucarate aldolase: garL.
  D-Glucarate <=> 2-Dehydro-3-deoxy-D-glucarate. D-Glucarate <=> 2-Dehydro-3-deoxy-D-glucarate + H2O (R08056, EC 4.2.1.40). Catalysed by glucarate dehydratase: gudD.
  3-Dehydro-L-gulonate <=> (4R,5S)-4,5,6-Trihydroxy-2,3-dioxohexanoate. 3-Dehydro-L-gulonate + NAD+ <=> (4R,5S)-4,5,6-Trihydroxy-2,3-dioxohexanoate + NADH + H+ (R02637, EC 1.1.1.130). Catalysed by 3-dehydro-L-gulonate 2-dehydrogenase: dlgD (G163CM_37550).
  3-Dehydro-L-gulonate <=> (4R,5S)-4,5,6-Trihydroxy-2,3-dioxohexanoate. 3-Dehydro-L-gulonate + NADP+ <=> (4R,5S)-4,5,6-Trihydroxy-2,3-dioxohexanoate + NADPH + H+ (R02639, EC 1.1.1.130). Catalysed by 3-dehydro-L-gulonate 2-dehydrogenase: dlgD.
  3-Dehydro-L-gulonate <=> 3-Dehydro-L-gulonate 6-phosphate. 3-Dehydro-L-gulonate + ATP <=> 3-Dehydro-L-gulonate 6-phosphate + ADP (R07127, EC 2.7.1.53). Catalysed by L-xylulokinase: lyx (G163CM_37510).
  L-Xylulose <=> L-Xylulose 5-phosphate. ATP + L-Xylulose <=> ADP + L-Xylulose 5-phosphate (R01901, EC 2.7.1.53). Catalysed by L-xylulokinase: lyx.
  L-Xylulose <=> L-Xylulose 1-phosphate. ATP + L-Xylulose <=> ADP + L-Xylulose 1-phosphate (R01902, EC 2.7.1.5). Catalysed by rhamnulokinase: rhaB (G163CM_36460).
  L-Xylulose 1-phosphate <=> Glycolaldehyde. L-Xylulose 1-phosphate <=> Glycerone phosphate + Glycolaldehyde (R01785, EC 4.1.2.19). Catalysed by rhamnulose-1-phosphate aldolase: rhaD (G163CM_36440).
  L-Arabinose <=> L-Ribulose (R01761, EC 5.3.1.4). Catalysed by L-arabinose isomerase: araA (G163CM_28370).
  O-Succinyl-L-homoserine <=> 2-Oxobutanoate. O-Succinyl-L-homoserine + H2O <=> 2-Oxobutanoate + Succinate + Ammonia (R00999, EC 2.5.1.48). Catalysed by cystathionine gamma-synthase: metB.
  O-Succinyl-L-homoserine <=> L-Homocysteine. O-Succinyl-L-homoserine + Hydrogen sulfide <=> L-Homocysteine + Succinate (R01288, EC 2.5.1.48). Catalysed by cystathionine gamma-synthase: metB.
  Toluate <=> cis-1,2-Dihydroxy-4-methylcyclohexa-3,5-diene-1-carboxylate. Toluate + Oxygen + NADPH + H+ <=> cis-1,2-Dihydroxy-4-methylcyclohexa-3,5-diene-1-carboxylate + NADP+ (R05291, EC 1.14.12.-). Catalysed by benzoate/toluate 1,2-dioxygenase subunit alpha: cbdA; benzoate/toluate 1,2-dioxygenase subunit beta: cbdB; benzoate/toluate 1,2-dioxygenase reductase component: benC.
  cis-1,2-Dihydroxy-4-methylcyclohexa-3,5-diene-1-carboxylate <=> 4-Methylcatechol. cis-1,2-Dihydroxy-4-methylcyclohexa-3,5-diene-1-carboxylate + NADP+ <=> 4-Methylcatechol + CO2 + NADPH + H+ (R05293, EC 1.3.1.67). Catalysed by dihydroxycyclohexadiene carboxylate dehydrogenase: lvr.
  Indolepyruvate <=> Indole-3-acetaldehyde. Indolepyruvate <=> Indole-3-acetaldehyde + CO2 (R01974, EC 4.1.1.74). Catalysed by indolepyruvate decarboxylase: ipdC (G163CM_02450).
  (Indol-3-yl)acetamide <=> Indole-3-acetate. (Indol-3-yl)acetamide + H2O <=> Indole-3-acetate + Ammonia (R03096, EC 3.5.1.4). Catalysed by amidase: amiD_1.
  Phenylacetyl-CoA <=> Phenylacetic acid. Phenylacetyl-CoA + H2O <=> Phenylacetic acid + CoA (R09840, EC 3.1.2.-). Catalysed by acyl-CoA thioesterase: paaI (G163CM_13730).
  3-Oxoadipyl-CoA <=> 3-Oxoadipate. Succinyl-CoA + 3-Oxoadipate <=> Succinate + 3-Oxoadipyl-CoA (R02990, EC 2.8.3.6). Catalysed by 3-oxoadipate CoA-transferase, alpha subunit: pcaI (G163CM_11110); 3-oxoadipate CoA-transferase, beta subunit: pcaJ (G163CM_11120).
  3,4-Dihydroxyphenylacetaldehyde <=> 3,4-Dihydroxyphenylacetate. 3,4-Dihydroxyphenylacetaldehyde + NAD+ + H2O <=> 3,4-Dihydroxyphenylacetate + NADH + H+ (R03300, EC 1.2.1.39). Catalysed by phenylacetaldehyde dehydrogenase: feaB.
  3-Hydroxyanthranilate <=> Cinnavalininate. 2 3-Hydroxyanthranilate + 4 Oxygen <=> Cinnavalininate + 2 Superoxide + 2 Hydrogen peroxide + 2 H+ (R02670, EC 1.11.1.21, 1.11.1.6). Catalysed by catalase: katE (G163CM_15060); catalase-peroxidase: katG.
  Nicotinate D-ribonucleotide <=> Nicotinate. Nicotinate D-ribonucleotide + Diphosphate + ADP + Orthophosphate <=> Nicotinate + 5-Phospho-alpha-D-ribose 1-diphosphate + ATP + H2O + H+ (R01724, EC 6.3.4.21). Catalysed by nicotinate phosphoribosyltransferase: pncB (G163CM_18610).
  Nicotinate <=> Nicotinamide. Nicotinamide + H2O <=> Nicotinate + Ammonia (R01268, EC 3.5.1.19). Catalysed by nicotinamidase/pyrazinamidase: pncA (G163CM_15460).
  Nicotinate D-ribonucleotide <=> Deamino-NAD+. Deamino-NAD+ + H2O <=> AMP + Nicotinate D-ribonucleotide (R03004, EC 3.6.1.22, 3.6.1.9). Catalysed by NAD+ diphosphatase: nudC (G163CM_33190); nucleoside triphosphate diphosphatase: mazG.
  Nicotinate D-ribonucleotide <=> Nicotinate D-ribonucleoside. Nicotinate D-ribonucleotide + H2O <=> Nicotinate D-ribonucleoside + Orthophosphate (R03346, EC 3.1.3.5). Catalysed by 5'-nucleotidase: nagD; 5'/3'-nucleotidase: surE_1, surE_2; 5'-nucleotidase / UDP-sugar diphosphatase: ushA.
  Nicotinate D-ribonucleoside <=> Nicotinate. Nicotinate D-ribonucleoside + Orthophosphate <=> Nicotinate + alpha-D-Ribose 1-phosphate + H+ (R02295, EC 2.4.2.1). Catalysed by purine-nucleoside phosphorylase: xapA; purine-nucleoside phosphorylase: deoD.
  NAD+ <=> NADP+. ATP + NAD+ <=> ADP + NADP+ (R00104, EC 2.7.1.23). Catalysed by NAD+ kinase: nadK (G163CM_00500).
  NAD+ <=> NADP+. NADPH + NAD+ <=> NADP+ + NADH (R00112, EC 1.6.1.1). Catalysed by NAD(P) transhydrogenase: sthA (G163CM_34570).
  NAD+ <=> Nicotinamide. NAD+ + Histone N6-acetyl-L-lysine + H2O <=> Nicotinamide + Histone-L-lysine + O-Acetyl-ADP-ribose + H+ (R10633, EC 2.3.1.286). Catalysed by NAD-dependent protein deacetylase/lipoamidase: cobB (G163CM_16120).
  NAD+ <=> Nicotinamide. NAD+ + Protein N6-acetyl-L-lysine + H2O <=> Nicotinamide + Protein lysine + O-Acetyl-ADP-ribose + H+ (R10634, EC 2.3.1.286). Catalysed by NAD-dependent protein deacetylase/lipoamidase: cobB.
  NAD+ <=> NADP+. NADPH + NAD+ + H+ <=> NADP+ + NADH + H+ (R13176, EC 7.1.1.1). Catalysed by proton-translocating NAD(P)+ transhydrogenase subunit alpha: pntA (G163CM_11000); proton-translocating NAD(P)+ transhydrogenase subunit beta: pntB (G163CM_11010).
  dGDP <=> dGTP. dGTP + Pyruvate <=> dGDP + Phosphoenolpyruvate (R01858, EC 2.7.1.40). Catalysed by pyruvate kinase: pykA, pykF.
  dGDP <=> dGMP. ATP + dGMP <=> ADP + dGDP (R02090, EC 2.7.4.8). Catalysed by guanylate kinase: gmk.
  dCDP <=> dCMP. ATP + dCMP <=> ADP + dCDP (R01665, EC 2.7.4.25). Catalysed by CMP/dCMP kinase: cmk.
  2-(alpha-D-Mannosyl)-3-phosphoglycerate <=> 2-O-(alpha-D-Mannosyl)-D-glycerate. 2-(alpha-D-Mannosyl)-3-phosphoglycerate + H2O <=> 2-O-(alpha-D-Mannosyl)-D-glycerate + Orthophosphate (R05790, EC 3.1.3.70). Catalysed by mannosyl-3-phosphoglycerate phosphatase: yedP (G163CM_06890).
  L-Alanine <=> D-Alanine (R00401, EC 5.1.1.1). Catalysed by alanine racemase: dadX (G163CM_08780), alr (G163CM_32570).
  (1R,6S)-1,6-Dihydroxycyclohexa-2,4-diene-1-carboxylate <=> Benzoate. Benzoate + NADPH + H+ + Oxygen <=> (1R,6S)-1,6-Dihydroxycyclohexa-2,4-diene-1-carboxylate + NADP+ (R05622, EC 1.14.12.10). Catalysed by benzoate/toluate 1,2-dioxygenase subunit alpha: cbdA; benzoate/toluate 1,2-dioxygenase subunit beta: cbdB; benzoate/toluate 1,2-dioxygenase reductase component: benC.
  Formate <=> CO2. Formate + NAD+ <=> H+ + CO2 + NADH (R00519, EC 1.17.1.9). Catalysed by formate dehydrogenase major subunit: fdoG_1 (G163CM_36300); formate dehydrogenase iron-sulfur subunit: fdoH (G163CM_36290); formate dehydrogenase subunit gamma: fdoI (G163CM_36280).
  L-Citrulline <=> L-Arginine. L-Arginine + H2O <=> L-Citrulline + Ammonia (R00552, EC 3.5.3.6). Catalysed by arginine deiminase: arcA_2 (G163CM_30340).
  4-Guanidinobutanamide <=> 4-Guanidinobutanoate. 4-Guanidinobutanamide + H2O <=> 4-Guanidinobutanoate + Ammonia (R03180, EC 3.5.1.4). Catalysed by amidase: amiD_1.
  L-Arginine <=> D-Arginine (R00567, EC 5.1.1.10). Catalysed by amino-acid racemase: ygeA.
  Indole <=> L-Tryptophan. L-Serine + Indole <=> L-Tryptophan + H2O (R00674, EC 4.2.1.20). Catalysed by tryptophan synthase alpha chain: trpA; tryptophan synthase beta chain: trpB.
  3-Dehydroshikimate <=> Shikimate. Shikimate + PQQ <=> 3-Dehydroshikimate + PQQH2 (R02415, EC 1.1.5.8). Catalysed by quinate dehydrogenase (quinone): quiA_1 (G163CM_02970), quiA_2 (G163CM_13530).
  Pyridoxal phosphate <=> Pyridoxamine phosphate. Pyridoxamine phosphate + H2O + Oxygen <=> Pyridoxal phosphate + Ammonia + Hydrogen peroxide (R00277, EC 1.4.3.5). Catalysed by pyridoxamine 5'-phosphate oxidase: pdxH.
  Pyridoxamine phosphate <=> Pyridoxamine. ATP + Pyridoxamine <=> ADP + Pyridoxamine phosphate (R02493, EC 2.7.1.35). Catalysed by pyridoxine kinase: pdxK.
  D-Glucono-1,5-lactone <=> D-Glucose. D-Glucose + Ubiquinone <=> D-Glucono-1,5-lactone + Ubiquinol (R06620, EC 1.1.5.2). Catalysed by quinoprotein glucose dehydrogenase: gdhB (G163CM_25190), gcd (G163CM_27750).
  D-Gluconic acid <=> 6-Phospho-D-gluconate. ATP + D-Gluconic acid <=> ADP + 6-Phospho-D-gluconate (R01737, EC 2.7.1.12). Catalysed by gluconokinase: gntK (G163CM_38860).
  2-Dehydro-3-deoxy-D-gluconate <=> (4S)-4,6-Dihydroxy-2,5-dioxohexanoate. 2-Dehydro-3-deoxy-D-gluconate + NAD+ <=> (4S)-4,6-Dihydroxy-2,5-dioxohexanoate + NADH + H+ (R01542, EC 1.1.1.127). Catalysed by 2-dehydro-3-deoxy-D-gluconate 5-dehydrogenase: kduD_1 (G163CM_14960), kduD_2 (G163CM_44950).
  O-Phospho-L-serine <=> L-Cysteine. O-Phospho-L-serine + Hydrogen sulfide <=> L-Cysteine + Orthophosphate (R07274, EC 2.5.1.47). Catalysed by cysteine synthase: cysK, sbnA.
  Thiamine <=> 5-(2-Hydroxyethyl)-4-methylthiazole + 4-Amino-5-hydroxymethyl-2-methylpyrimidine. Thiamine + H2O <=> 4-Amino-5-hydroxymethyl-2-methylpyrimidine + 5-(2-Hydroxyethyl)-4-methylthiazole + H+ (R02133, EC 3.5.99.2). Catalysed by thiaminase (transcriptional activator TenA): tenA (G163CM_12320).
  Thiamine <=> Thiamin monophosphate. ATP + Thiamine <=> ADP + Thiamin monophosphate (R02134, EC 2.7.1.89). Catalysed by thiamine kinase: thiK (G163CM_10140).
  4-Amino-5-aminomethyl-2-methylpyrimidine <=> 4-Amino-5-hydroxymethyl-2-methylpyrimidine. 4-Amino-5-aminomethyl-2-methylpyrimidine + H2O <=> 4-Amino-5-hydroxymethyl-2-methylpyrimidine + Ammonia (R09993, EC 3.5.99.2). Catalysed by thiaminase (transcriptional activator TenA): tenA.
  Thymine <=> Thymidine. Thymidine + Orthophosphate <=> Thymine + 2-Deoxy-D-ribose 1-phosphate (R01570, EC 2.4.2.2, 2.4.2.4). Catalysed by thymidine phosphorylase: deoA (G163CM_29370); purine/pyrimidine-nucleoside phosphorylase: ppnP.
  Thymidine <=> dTMP. ATP + Thymidine <=> ADP + dTMP (R01567, EC 2.7.1.21). Catalysed by thymidine kinase: tdk (G163CM_09450).
  dTTP <=> dTMP. dTTP + H2O <=> dTMP + Diphosphate (R11323, EC 3.6.1.9, 3.6.1.-). Catalysed by nucleoside triphosphate diphosphatase: mazG; nucleoside triphosphate pyrophosphatase: yhdE.
  dTMP <=> Thymine. dTMP + H2O <=> Thymine + 2-Deoxy-D-ribose 1-phosphate (R12956, EC 3.2.2.10). Catalysed by pyrimidine/purine-5'-nucleotide nucleosidase: ppnN.
  Thymidine <=> dTMP. dTMP + H2O <=> Thymidine + Orthophosphate (R01569, EC 3.1.3.5, 3.1.3.89, 3.1.3.-). Catalysed by 5'-nucleotidase: nagD; 5'/3'-nucleotidase: surE_1, surE_2; 5'-deoxynucleotidase: yfbR; pyrimidine 5'-nucleotidase: yjjG; 5'-nucleotidase / UDP-sugar diphosphatase: ushA.
  7,8-Diaminononanoate <=> 8-Amino-7-(carboxyamino)nonanoate. 7,8-Diaminononanoate + CO2 <=> 8-Amino-7-(carboxyamino)nonanoate (R12933, EC 6.3.3.3). Catalysed by dethiobiotin synthetase: bioD1_1, bioD1_2.
  3-Hydroxypimeloyl-CoA <=> 3-Oxopimeloyl-CoA. 3-Hydroxypimeloyl-CoA + NAD+ <=> 3-Oxopimeloyl-CoA + NADH + H+ (R05305, EC 1.1.1.35). Catalysed by 3-hydroxyacyl-CoA dehydrogenase / enoyl-CoA hydratase / 3-hydroxybutyryl-CoA epimerase: fadJ; 3-hydroxyacyl-CoA dehydrogenase / enoyl-CoA hydratase / 3-hydroxybutyryl-CoA epimerase / enoyl-CoA isomerase: fadB.
  3-Oxopimeloyl-CoA <=> Glutaryl-CoA. 3-Oxopimeloyl-CoA + CoA <=> Glutaryl-CoA + Acetyl-CoA (R05586, EC 2.3.1.16). Catalysed by acetyl-CoA acyltransferase: fadI, fadA.
  Biotin <=> Biotinyl-5'-AMP. ATP + Biotin <=> Diphosphate + Biotinyl-5'-AMP (R01074, EC 6.3.4.15). Catalysed by BirA family transcriptional regulator, biotin operon repressor / biotin---[acetyl-CoA-carboxylase] ligase: birA (G163CM_33530).
  Biotinyl-5'-AMP <=> Holo-[carboxylase]. Biotinyl-5'-AMP + Apo-[carboxylase] <=> AMP + Holo-[carboxylase] (R05145, EC 6.3.4.15). Catalysed by BirA family transcriptional regulator, biotin operon repressor / biotin---[acetyl-CoA-carboxylase] ligase: birA.
  Urea <=> Urea-1-carboxylate. ATP + Urea + HCO3- <=> ADP + Orthophosphate + Urea-1-carboxylate (R00774, EC 6.3.4.6). Catalysed by urea/guanidine carboxylase: carB_1 (G163CM_08880), carB_2 (G163CM_17320).
  Urea-1-carboxylate <=> CO2. Urea-1-carboxylate + H2O <=> 2 CO2 + 2 Ammonia (R00005, EC 3.5.1.54). Catalysed by allophanate hydrolase: atzF (G163CM_08870).
  HCO3- <=> CO2. HCO3- + H+ <=> CO2 + H2O (R10092, EC 4.2.1.1). Catalysed by carbonic anhydrase: can (G163CM_27730), cynT (G163CM_43290).
  Starch <=> Dextrin. Starch <=> Dextrin + Maltose (R02112, EC 3.2.1.1). Catalysed by alpha-amylase: amyA (G163CM_07250), malS (G163CM_37590).
  Maltodextrin <=> Maltose. Maltodextrin + H2O <=> Maltose (R11262, EC 3.2.1.1). Catalysed by alpha-amylase: amyA, malS.
  Maltose <=> D-Glucose. Maltose + H2O <=> 2 D-Glucose (R00028, EC 3.2.1.20). Catalysed by alpha-glucosidase: G163CM_19990, malZ.
  Maltose <=> D-Glucose. Amylose + n D-Glucose <=> n Maltose (R05196, EC 2.4.1.25). Catalysed by 4-alpha-glucanotransferase: malQ.
  Tetrahydrobiopterin <=> 7,8-Dihydrobiopterin. Tetrahydrobiopterin + NADP+ <=> 7,8-Dihydrobiopterin + NADPH + H+ (R11765, EC 1.5.1.3). Catalysed by dihydrofolate reductase: G163CM_28540.
  O-Acetyl-L-serine <=> S-Sulfo-L-cysteine. O-Acetyl-L-serine + Thiosulfate <=> S-Sulfo-L-cysteine + Acetate (R03132, EC 2.5.1.144). Catalysed by S-sulfo-L-cysteine synthase (O-acetyl-L-serine-dependent): cysM (G163CM_02090).
  Naringenin 7-O-beta-D-glucoside <=> Naringin. Naringin + H2O <=> Naringenin 7-O-beta-D-glucoside + beta-L-Rhamnose (R13064, EC 3.2.1.40). Catalysed by alpha-L-rhamnosidase: G163CM_07790.
  Naringenin <=> Naringenin 7-O-beta-D-glucoside. Naringenin 7-O-beta-D-glucoside + H2O <=> Naringenin + beta-D-Glucose (R13081, EC 3.2.1.21). Catalysed by beta-glucosidase: G163CM_04820, G163CM_16110.
  N-Acetylneuraminate <=> N-Acetyl-D-mannosamine. N-Acetylneuraminate <=> N-Acetyl-D-mannosamine + Pyruvate (R01811, EC 4.1.3.3). Catalysed by N-acetylneuraminate lyase: nanA (G163CM_40960).
  Tyramine <=> 4-Hydroxyphenylacetaldehyde. Tyramine + H2O + Oxygen <=> 4-Hydroxyphenylacetaldehyde + Ammonia + Hydrogen peroxide (R02382, EC 1.4.3.21). Catalysed by primary-amine oxidase: tynA.
  L-2,4-Diaminobutanoate <=> 1,3-Diaminopropane. L-2,4-Diaminobutanoate <=> 1,3-Diaminopropane + CO2 (R07650, EC 4.1.1.86). Catalysed by L-2,4-diaminobutyrate decarboxylase: ddc (G163CM_12260).
  1,3-Diaminopropane <=> 3-Aminopropanal. 1,3-Diaminopropane + Oxygen + H2O <=> 3-Aminopropanal + Ammonia + Hydrogen peroxide (R03139, EC 1.4.3.21). Catalysed by primary-amine oxidase: tynA.
  (S)-4-Hydroxymandelonitrile <=> Dhurrin. Dhurrin + H2O <=> (S)-4-Hydroxymandelonitrile + beta-D-Glucose (R10035, EC 3.2.1.21). Catalysed by beta-glucosidase: G163CM_04820, G163CM_16110.
  3-Dehydrosphinganine <=> Oxidized ceramide. 3-Dehydrosphinganine + Acyl-CoA <=> Oxidized ceramide + CoA (R13552, EC 2.3.1.-). Catalysed by bacterial ceramide synthase: yghO (G163CM_31800).
  Galactosylceramide <=> Sulfatide. Sulfatide + H2O <=> Galactosylceramide + Sulfate (R04856, EC 3.1.6.1). Catalysed by arylsulfatase: G163CM_34090.
  Reduced FMN <=> FMN. Reduced FMN + NADP+ <=> FMN + NADPH + H+ (R05706, EC 1.5.1.38). Catalysed by FMN reductase: ssuE.
  Reduced FMN <=> Prenylated FMNH2. Dimethylallyl phosphate + Reduced FMN <=> Prenylated FMNH2 + Orthophosphate (R11225, EC 2.5.1.129). Catalysed by flavin prenyltransferase: ubiX_1, ubiX_2, ecdB.
  2-Hydroxyhepta-2,4-dienedioate <=> 2,4-Dihydroxyhept-2-enedioate. 2-Hydroxyhepta-2,4-dienedioate + H2O <=> 2,4-Dihydroxyhept-2-enedioate (R06897, EC 4.2.1.-). Catalysed by 2-oxo-hept-3-ene-1,7-dioate hydratase: hpcG (G163CM_29780).
